Pathway: Naphthalene degradation - Salmonella enterica subsp. enterica serovar Thompson
KEGG pathway sene00626
Organism: Salmonella enterica subsp. enterica serovar Thompson (Prokaryotes > Bacteria > Enterobacteria > Salmonella)
Genes are placed on KEGG's reference pathway by orthology. The organism may not use every step.
Class: Metabolism > Xenobiotics biodegradation and metabolism

## Reactions
1-Hydroxymethylnaphthalene => 1-Naphthaldehyde. 1-Hydroxymethylnaphthalene + NAD+ <=> 1-Naphthaldehyde + NADH + H+ (R06917, EC 1.1.1.1). Catalysed by alcohol dehydrogenase: IA1_19670; S-(hydroxymethyl)glutathione dehydrogenase / alcohol dehydrogenase: IA1_08060; acetaldehyde dehydrogenase / alcohol dehydrogenase: IA1_08680; alcohol dehydrogenase, propanol-preferring: adhP (IA1_07755).
(2-Naphthyl)methanol => 2-Naphthaldehyde. (2-Naphthyl)methanol + NAD+ <=> 2-Naphthaldehyde + NADH + H+ (R06927, EC 1.1.1.1). Catalysed by alcohol dehydrogenase: IA1_19670; S-(hydroxymethyl)glutathione dehydrogenase / alcohol dehydrogenase: IA1_08060; acetaldehyde dehydrogenase / alcohol dehydrogenase: IA1_08680; alcohol dehydrogenase, propanol-preferring: adhP.
